One subsystem of Gut microbiome atlas model msp_0852, a genome-scale metabolic model of Absiella dolichum (metagenomic species pangenome msp_0852): 10 reactions.
The model file names no subsystems; reactions are grouped by the subsystem or pathway that their identifiers have in BiGG, VMH, KEGG or MetaCyc, so a group may be only a fragment of its pathway.

- CoA + Acetoacetyl-CoA → 2 Acetyl-CoA in the cytosol. Acetyl-CoA:acetyl-CoA C-acetyltransferase (EC 2.3.1.16, 2.3.1.9), no gene assigned.
- FADH2 + (2E)-Hexadecenoyl-CoA → FAD + Palmitoyl-CoA in the cytosol. Palmitoyl-CoA:oxygen 2-oxidoreductase (EC 1.3.3.6, 1.3.99.3, 1.3.99.13, 1.3.99.-), no gene assigned.
- (S)-3-Hydroxybutyryl-CoA ⇌ H2O + Crotonyl-CoA in the cytosol. (S)-3-Hydroxybutanoyl-CoA hydro-lyase (EC 4.2.1.17), no gene assigned.
- Crotonyl-CoA + FADH2 → FAD + Butyryl-CoA in the cytosol. Butanoyl-CoA:oxygen 2-oxidoreductase (EC 1.3.3.6, 1.3.99.2, 1.3.99.3, 1.3.99.-), no gene assigned.
- FADH2 + (2E)-Octenoyl-CoA → FAD + Octanoyl-CoA in the cytosol. Octanoyl-CoA:oxygen 2-oxidoreductase (EC 1.3.3.6, 1.3.99.3, 1.3.99.13, 1.3.99.-), no gene assigned.
- FADH2 + (2E)-Dodecenoyl-CoA → FAD + Lauroyl-CoA in the cytosol. Lauroyl-CoA:(acceptor) 2,3-oxidoreductase (EC 1.3.3.6, 1.3.99.3, 1.3.99.13, 1.3.99.-), no gene assigned.
- FADH2 + (2E)-Tetradecenoyl-CoA → FAD + Myristoyl-CoA in the cytosol. Tetradecanoyl-CoA:(acceptor) 2,3-oxidoreductase (EC 1.3.3.6, 1.3.99.3, 1.3.99.13, 1.3.99.-), no gene assigned.
- FADH2 + (2E)-Hexenoyl-CoA → FAD + Hexanoyl-CoA in the cytosol. Hexanoyl-CoA:(acceptor) 2,3-oxidoreductase (EC 1.3.3.6, 1.3.99.2, 1.3.99.3, 1.3.99.13, 1.3.99.-), no gene assigned.
- FADH2 + (2E)-Decenoyl-CoA → FAD + Decanoyl-CoA in the cytosol. Decanoyl-CoA:(acceptor) 2,3-oxidoreductase (EC 1.3.3.6, 1.3.99.3, 1.3.99.13, 1.3.99.-), no gene assigned.
- NADH + H+ + RCHO → NAD + 1-Alcohol in the cytosol. primary_alcohol:NAD+ oxidoreductase (EC 1.1.1.1, 1.1.1.71), no gene assigned.

Subsystem: Fatty Acid Degradation